De Novo Triacylglycerol Biosynthesis TG(22:0/18:4(6Z,9Z,12Z,15Z)/24:1(15Z)) (SMP0153506)

Organism: Bos taurus
Category: Metabolite Pathway / Metabolic
Propagated by homology from SMP0019971

Description:
A triglyceride (TG, triacylglycerol, TAG, or triacylglyceride) is an ester derived from glycerol and three fatty acids. Triglycerides are the main constituents of body fat in humans and other animals, as well as vegetable fat. They are also present in the blood to enable the bidirectional transference of adipose fat and blood glucose from the liver, and are a major component of human skin oils. (Wikipedia) De novo biosynthesis of triglycerides is also known as the phosphatidic acid pathway, and it is mainly associated with the liver and adipose tissue. All membrane-localized enzymes are coloured dark green in the image. First, dihydroxyacetone phosphate (or glycerone phosphate) from glycolysis is used by the cytosolic enzyme glycerol-3-phosphate dehydrogenase [NAD(+)] to synthesize sn-glycerol 3-phosphate. Second, the mitochondrial outer membrane enzyme glycerol-3-phosphate acyltransferase esterifies an acyl-group to the sn-1 position of sn-glycerol 3-phosphate to form 1-acyl-sn-glycerol 3-phosphate (lysophosphatidic acid or LPA). The next three steps are localized to the endoplasmic reticulum membrane. The enzyme 1-acyl-sn-glycerol-3-phosphate acyltransferase converts LPA into phosphatidic acid (1,2-diacyl-sn-glycerol 3-phosphate) by esterifying an acyl-group to the sn-2 position of the glycerol backbone. Next, magnesium-dependent phosphatidate phosphatase catalyzes the conversion of phosphatidic acid into diacylglycerol. Last, the enzyme diacylglycerol O-acyltransferase synthesizes triacylglycerol from diacylglycerol and a fatty acyl-CoA.

Proteins:
Glycerol-3-phosphate dehydrogenase [NAD(+)], cytoplasmic (GPD1, Q5EA88)

Metabolites:
Coenzyme A; DG(22:0/18:4(6Z,9Z,12Z,15Z)/0:0); Dihydroxyacetone phosphate; Docosanoyl-CoA; Glycerol 3-phosphate; Hydrogen Ion; LysoPA(22:0/0:0); NAD; NADH; Nervonoyl-CoA; PA(22:0/18:4(6Z,9Z,12Z,15Z)); Phosphate; Stearidonoyl-CoA; TG(22:0/18:4(6Z,9Z,12Z,15Z)/24:1(15Z)); Water

Reactions among these elements:
1. Dihydroxyacetone phosphate + NADH => Glycerol 3-phosphate + NAD; catalysed by Glycerol-3-phosphate dehydrogenase [NAD(+)], cytoplasmic (GPD1)
2. Docosanoyl-CoA + Glycerol 3-phosphate => Coenzyme A + LysoPA(22:0/0:0); catalysed by Glycerol-3-phosphate acyltransferase (GNPAT)
3. LysoPA(22:0/0:0) + Stearidonoyl-CoA => Coenzyme A + PA(22:0/18:4(6Z,9Z,12Z,15Z)); catalysed by 1-Acyl-sn-glycerol-3-phosphate acyltransferase
4. PA(22:0/18:4(6Z,9Z,12Z,15Z)) + Water => DG(22:0/18:4(6Z,9Z,12Z,15Z)/0:0) + Phosphate; catalysed by Phosphatidate phosphatase
5. DG(22:0/18:4(6Z,9Z,12Z,15Z)/0:0) + Nervonoyl-CoA => TG(22:0/18:4(6Z,9Z,12Z,15Z)/24:1(15Z)) + Coenzyme A; catalysed by Diacylglycerol O-acyltransferase

References:
PMID 16305752, PMID 16276094, PMID 11860120, PMID 19393038, PMID 11827942, PMID 12077321